A KEGG organism pathway
Organism: Haemophilus influenzae Hi375 (Prokaryotes > Bacteria > other Gammaproteobacteria > Haemophilus) (part 1 of 5)
The steps and any description are KEGG's general ones. This genome's genes are matched to them by orthology.

Reaction sequence 1
1. Acetyl-[acyl-carrier protein] + Malonyl-[acyl-carrier protein] <=> Acetoacetyl-[acp]. Acetyl-[acyl-carrier protein] + Malonyl-[acyl-carrier protein] <=> Acetoacetyl-[acp] + CO2 + Acyl-carrier protein (R04355, EC 2.3.1.41). Catalysed by 3-oxoacyl-[acyl-carrier-protein] synthase I: NF38_07480.
2. Acetoacetyl-[acp] <=> (3R)-3-Hydroxybutanoyl-[acyl-carrier protein]. (3R)-3-Hydroxybutanoyl-[acyl-carrier protein] + NADP+ <=> Acetoacetyl-[acp] + NADPH + H+ (R04533, EC 1.1.1.100). Catalysed by 3-oxoacyl-[acyl-carrier protein] reductase: fabG (NF38_04645).
3. (3R)-3-Hydroxybutanoyl-[acyl-carrier protein] <=> But-2-enoyl-[acyl-carrier protein]. (3R)-3-Hydroxybutanoyl-[acyl-carrier protein] <=> But-2-enoyl-[acyl-carrier protein] + H2O (R04428, EC 4.2.1.59). Catalysed by 3-hydroxyacyl-[acyl-carrier protein] dehydratase / trans-2-decenoyl-[acyl-carrier protein] isomerase: NF38_07260; 3-hydroxyacyl-[acyl-carrier-protein] dehydratase: NF38_08795.
4. But-2-enoyl-[acyl-carrier protein] <=> Butyryl-[acp]. Butyryl-[acp] + NAD+ <=> But-2-enoyl-[acyl-carrier protein] + NADH + H+ (R04429, EC 1.3.1.9). Catalysed by enoyl-[acyl-carrier protein] reductase I: NF38_05570. Alternatively: Butyryl-[acp] + NADP+ <=> But-2-enoyl-[acyl-carrier protein] + NADPH + H+ (R04430, EC 1.3.1.10). Catalysed by enoyl-[acyl-carrier protein] reductase I: NF38_05570.
5. Butyryl-[acp] + Malonyl-[acyl-carrier protein] <=> 3-Oxohexanoyl-[acp]. Butyryl-[acp] + Malonyl-[acyl-carrier protein] <=> 3-Oxohexanoyl-[acp] + CO2 + Acyl-carrier protein (R04952, EC 2.3.1.41). Catalysed by 3-oxoacyl-[acyl-carrier-protein] synthase I: NF38_07480.
6. 3-Oxohexanoyl-[acp] <=> (3R)-3-Hydroxyhexanoyl-[acyl-carrier protein]. (3R)-3-Hydroxyhexanoyl-[acyl-carrier protein] + NADP+ <=> 3-Oxohexanoyl-[acp] + NADPH + H+ (R04953, EC 1.1.1.100). Catalysed by 3-oxoacyl-[acyl-carrier protein] reductase: fabG.
7. (3R)-3-Hydroxyhexanoyl-[acyl-carrier protein] <=> trans-Hex-2-enoyl-[acp]. (3R)-3-Hydroxyhexanoyl-[acyl-carrier protein] <=> trans-Hex-2-enoyl-[acp] + H2O (R04954, EC 4.2.1.59). Catalysed by 3-hydroxyacyl-[acyl-carrier protein] dehydratase / trans-2-decenoyl-[acyl-carrier protein] isomerase: NF38_07260; 3-hydroxyacyl-[acyl-carrier-protein] dehydratase: NF38_08795.
8. trans-Hex-2-enoyl-[acp] <=> Hexanoyl-[acp]. Hexanoyl-[acp] + NAD+ <=> trans-Hex-2-enoyl-[acp] + NADH + H+ (R04955, EC 1.3.1.9). Catalysed by enoyl-[acyl-carrier protein] reductase I: NF38_05570. Alternatively: Hexanoyl-[acp] + NADP+ <=> trans-Hex-2-enoyl-[acp] + NADPH + H+ (R04956, EC 1.3.1.10). Catalysed by enoyl-[acyl-carrier protein] reductase I: NF38_05570.
9. Hexanoyl-[acp] + Malonyl-[acyl-carrier protein] <=> 3-Oxooctanoyl-[acp]. Hexanoyl-[acp] + Malonyl-[acyl-carrier protein] <=> 3-Oxooctanoyl-[acp] + CO2 + Acyl-carrier protein (R04957, EC 2.3.1.41). Catalysed by 3-oxoacyl-[acyl-carrier-protein] synthase I: NF38_07480.
10. 3-Oxooctanoyl-[acp] <=> (3R)-3-Hydroxyoctanoyl-[acyl-carrier protein]. (3R)-3-Hydroxyoctanoyl-[acyl-carrier protein] + NADP+ <=> 3-Oxooctanoyl-[acp] + NADPH + H+ (R04536, EC 1.1.1.100). Catalysed by 3-oxoacyl-[acyl-carrier protein] reductase: fabG.
11. (3R)-3-Hydroxyoctanoyl-[acyl-carrier protein] <=> trans-Oct-2-enoyl-[acp]. (3R)-3-Hydroxyoctanoyl-[acyl-carrier protein] <=> trans-Oct-2-enoyl-[acp] + H2O (R04537, EC 4.2.1.59). Catalysed by 3-hydroxyacyl-[acyl-carrier protein] dehydratase / trans-2-decenoyl-[acyl-carrier protein] isomerase: NF38_07260; 3-hydroxyacyl-[acyl-carrier-protein] dehydratase: NF38_08795.
12. trans-Oct-2-enoyl-[acp] <=> Octanoyl-[acp]. Octanoyl-[acp] + NAD+ <=> trans-Oct-2-enoyl-[acp] + NADH + H+ (R04958, EC 1.3.1.9). Catalysed by enoyl-[acyl-carrier protein] reductase I: NF38_05570. Alternatively: Octanoyl-[acp] + NADP+ <=> trans-Oct-2-enoyl-[acp] + NADPH + H+ (R04959, EC 1.3.1.10). Catalysed by enoyl-[acyl-carrier protein] reductase I: NF38_05570.
13. Octanoyl-[acp] + Malonyl-[acyl-carrier protein] <=> 3-Oxodecanoyl-[acp]. Octanoyl-[acp] + Malonyl-[acyl-carrier protein] <=> 3-Oxodecanoyl-[acp] + CO2 + Acyl-carrier protein (R04960, EC 2.3.1.41). Catalysed by 3-oxoacyl-[acyl-carrier-protein] synthase I: NF38_07480.
14. 3-Oxodecanoyl-[acp] <=> (3R)-3-Hydroxydecanoyl-[acyl-carrier protein]. (3R)-3-Hydroxydecanoyl-[acyl-carrier protein] + NADP+ <=> 3-Oxodecanoyl-[acp] + NADPH (R04534, EC 1.1.1.100). Catalysed by 3-oxoacyl-[acyl-carrier protein] reductase: fabG.
15. (3R)-3-Hydroxydecanoyl-[acyl-carrier protein] <=> trans-Dec-2-enoyl-[acp]. (3R)-3-Hydroxydecanoyl-[acyl-carrier protein] <=> trans-Dec-2-enoyl-[acp] + H2O (R04535, EC 4.2.1.59). Catalysed by 3-hydroxyacyl-[acyl-carrier protein] dehydratase / trans-2-decenoyl-[acyl-carrier protein] isomerase: NF38_07260; 3-hydroxyacyl-[acyl-carrier-protein] dehydratase: NF38_08795.
16. trans-Dec-2-enoyl-[acp] <=> Decanoyl-[acp]. Decanoyl-[acp] + NAD+ <=> trans-Dec-2-enoyl-[acp] + NADH + H+ (R04961, EC 1.3.1.9). Catalysed by enoyl-[acyl-carrier protein] reductase I: NF38_05570. Alternatively: Decanoyl-[acp] + NADP+ <=> trans-Dec-2-enoyl-[acp] + NADPH + H+ (R04962, EC 1.3.1.10). Catalysed by enoyl-[acyl-carrier protein] reductase I: NF38_05570.
17. Decanoyl-[acp] + Malonyl-[acyl-carrier protein] <=> 3-Oxododecanoyl-[acp]. Decanoyl-[acp] + Malonyl-[acyl-carrier protein] <=> 3-Oxododecanoyl-[acp] + CO2 + Acyl-carrier protein (R04963, EC 2.3.1.41). Catalysed by 3-oxoacyl-[acyl-carrier-protein] synthase I: NF38_07480.
18. 3-Oxododecanoyl-[acp] <=> (3R)-3-Hydroxydodecanoyl-[acyl-carrier protein]. (3R)-3-Hydroxydodecanoyl-[acyl-carrier protein] + NADP+ <=> 3-Oxododecanoyl-[acp] + NADPH + H+ (R04964, EC 1.1.1.100). Catalysed by 3-oxoacyl-[acyl-carrier protein] reductase: fabG.
19. (3R)-3-Hydroxydodecanoyl-[acyl-carrier protein] <=> trans-Dodec-2-enoyl-[acp]. (3R)-3-Hydroxydodecanoyl-[acyl-carrier protein] <=> trans-Dodec-2-enoyl-[acp] + H2O (R04965, EC 4.2.1.59). Catalysed by 3-hydroxyacyl-[acyl-carrier protein] dehydratase / trans-2-decenoyl-[acyl-carrier protein] isomerase: NF38_07260; 3-hydroxyacyl-[acyl-carrier-protein] dehydratase: NF38_08795.
20. trans-Dodec-2-enoyl-[acp] <=> Dodecanoyl-[acyl-carrier protein]. Dodecanoyl-[acyl-carrier protein] + NAD+ <=> trans-Dodec-2-enoyl-[acp] + NADH + H+ (R04724, EC 1.3.1.9). Catalysed by enoyl-[acyl-carrier protein] reductase I: NF38_05570. Alternatively: Dodecanoyl-[acyl-carrier protein] + NADP+ <=> trans-Dodec-2-enoyl-[acp] + NADPH + H+ (R04725, EC 1.3.1.10). Catalysed by enoyl-[acyl-carrier protein] reductase I: NF38_05570.
21. Dodecanoyl-[acyl-carrier protein] + Malonyl-[acyl-carrier protein] <=> 3-Oxotetradecanoyl-[acp]. Dodecanoyl-[acyl-carrier protein] + Malonyl-[acyl-carrier protein] <=> 3-Oxotetradecanoyl-[acp] + CO2 + Acyl-carrier protein (R04726, EC 2.3.1.41). Catalysed by 3-oxoacyl-[acyl-carrier-protein] synthase I: NF38_07480.
22. 3-Oxotetradecanoyl-[acp] <=> (3R)-3-Hydroxytetradecanoyl-[acyl-carrier protein]. (3R)-3-Hydroxytetradecanoyl-[acyl-carrier protein] + NADP+ <=> 3-Oxotetradecanoyl-[acp] + NADPH + H+ (R04566, EC 1.1.1.100). Catalysed by 3-oxoacyl-[acyl-carrier protein] reductase: fabG.
23. (3R)-3-Hydroxytetradecanoyl-[acyl-carrier protein] <=> trans-Tetradec-2-enoyl-[acp]. (3R)-3-Hydroxytetradecanoyl-[acyl-carrier protein] <=> trans-Tetradec-2-enoyl-[acp] + H2O (R04568, EC 4.2.1.59). Catalysed by 3-hydroxyacyl-[acyl-carrier protein] dehydratase / trans-2-decenoyl-[acyl-carrier protein] isomerase: NF38_07260; 3-hydroxyacyl-[acyl-carrier-protein] dehydratase: NF38_08795.
24. trans-Tetradec-2-enoyl-[acp] <=> Tetradecanoyl-[acp]. Tetradecanoyl-[acp] + NAD+ <=> trans-Tetradec-2-enoyl-[acp] + NADH + H+ (R04966, EC 1.3.1.9). Catalysed by enoyl-[acyl-carrier protein] reductase I: NF38_05570. Alternatively: Tetradecanoyl-[acp] + NADP+ <=> trans-Tetradec-2-enoyl-[acp] + NADPH + H+ (R04967, EC 1.3.1.10). Catalysed by enoyl-[acyl-carrier protein] reductase I: NF38_05570.
25. Tetradecanoyl-[acp] + Malonyl-[acyl-carrier protein] <=> 3-Oxohexadecanoyl-[acp]. Tetradecanoyl-[acp] + Malonyl-[acyl-carrier protein] <=> 3-Oxohexadecanoyl-[acp] + CO2 + Acyl-carrier protein (R04968, EC 2.3.1.41). Catalysed by 3-oxoacyl-[acyl-carrier-protein] synthase I: NF38_07480.
26. 3-Oxohexadecanoyl-[acp] <=> (3R)-3-Hydroxypalmitoyl-[acyl-carrier protein]. (3R)-3-Hydroxypalmitoyl-[acyl-carrier protein] + NADP+ <=> 3-Oxohexadecanoyl-[acp] + NADPH + H+ (R04543, EC 1.1.1.100). Catalysed by 3-oxoacyl-[acyl-carrier protein] reductase: fabG.
27. (3R)-3-Hydroxypalmitoyl-[acyl-carrier protein] <=> trans-Hexadec-2-enoyl-[acp]. (3R)-3-Hydroxypalmitoyl-[acyl-carrier protein] <=> trans-Hexadec-2-enoyl-[acp] + H2O (R04544, EC 4.2.1.59). Catalysed by 3-hydroxyacyl-[acyl-carrier protein] dehydratase / trans-2-decenoyl-[acyl-carrier protein] isomerase: NF38_07260; 3-hydroxyacyl-[acyl-carrier-protein] dehydratase: NF38_08795.
28. trans-Hexadec-2-enoyl-[acp] <=> Hexadecanoyl-[acp]. Hexadecanoyl-[acp] + NAD+ <=> trans-Hexadec-2-enoyl-[acp] + NADH + H+ (R04969, EC 1.3.1.9). Catalysed by enoyl-[acyl-carrier protein] reductase I: NF38_05570. Alternatively: Hexadecanoyl-[acp] + NADP+ <=> trans-Hexadec-2-enoyl-[acp] + NADPH + H+ (R04970, EC 1.3.1.10). Catalysed by enoyl-[acyl-carrier protein] reductase I: NF38_05570.

Reaction sequence 2 (genes listed for only part of it)
1. GTP <=> Formamidopyrimidine nucleoside triphosphate. GTP + H2O <=> Formamidopyrimidine nucleoside triphosphate (R00428, EC 3.5.4.16). Catalysed by GTP cyclohydrolase IA: folE (NF38_07125).
2. Formamidopyrimidine nucleoside triphosphate <=> 2,5-Diaminopyrimidine nucleoside triphosphate. Formamidopyrimidine nucleoside triphosphate + H2O <=> 2,5-Diaminopyrimidine nucleoside triphosphate + Formate (R05046, EC 3.5.4.16). Catalysed by GTP cyclohydrolase IA: folE.
3. 2,5-Diaminopyrimidine nucleoside triphosphate <=> 2,5-Diamino-6-(5'-triphosphoryl-3',4'-trihydroxy-2'-oxopentyl)-amino-4-oxopyrimidine (R05048, EC 3.5.4.16). Catalysed by GTP cyclohydrolase IA: folE.
4. 2,5-Diamino-6-(5'-triphosphoryl-3',4'-trihydroxy-2'-oxopentyl)-amino-4-oxopyrimidine <=> 7,8-Dihydroneopterin 3'-triphosphate. 7,8-Dihydroneopterin 3'-triphosphate + H2O <=> 2,5-Diamino-6-(5'-triphosphoryl-3',4'-trihydroxy-2'-oxopentyl)-amino-4-oxopyrimidine (R04639, EC 3.5.4.16). Catalysed by GTP cyclohydrolase IA: folE.
5. 7,8-Dihydroneopterin 3'-triphosphate <=> Dihydroneopterin phosphate. 7,8-Dihydroneopterin 3'-triphosphate + H2O <=> Dihydroneopterin phosphate + Diphosphate (R04638, EC 3.6.1.67). Catalysed by dihydroneopterin triphosphate diphosphatase: NF38_03795.
6. Dihydroneopterin phosphate <=> 7,8-Dihydroneopterin. Reaction R04621. No gene is listed for this step.
7. 7,8-Dihydroneopterin <=> 6-(Hydroxymethyl)-7,8-dihydropterin. 7,8-Dihydroneopterin <=> Glycolaldehyde + 6-(Hydroxymethyl)-7,8-dihydropterin (R03504, EC 4.1.2.25). Catalysed by 7,8-dihydroneopterin aldolase/epimerase/oxygenase: NF38_04075.
8. 6-(Hydroxymethyl)-7,8-dihydropterin <=> 6-Hydroxymethyl-7,8-dihydropterin diphosphate. ATP + 6-(Hydroxymethyl)-7,8-dihydropterin <=> AMP + 6-Hydroxymethyl-7,8-dihydropterin diphosphate (R03503, EC 2.7.6.3). Catalysed by 2-amino-4-hydroxy-6-hydroxymethyldihydropteridine diphosphokinase: NF38_05155.
9. From the product of step 7: 6-(Hydroxymethyl)-7,8-dihydropterin <=> Dihydropteroate. 6-(Hydroxymethyl)-7,8-dihydropterin + 4-Aminobenzoate <=> Dihydropteroate + H2O (R03066, EC 2.5.1.15). Catalysed by dihydropteroate synthase: folP (NF38_07205).
10. From the product of step 8: 6-Hydroxymethyl-7,8-dihydropterin diphosphate <=> Dihydropteroate. 6-Hydroxymethyl-7,8-dihydropterin diphosphate + 4-Aminobenzoate <=> Diphosphate + Dihydropteroate (R03067, EC 2.5.1.15). Catalysed by dihydropteroate synthase: folP.
11. Dihydropteroate <=> Dihydrofolate. ATP + Dihydropteroate + L-Glutamate <=> ADP + Orthophosphate + Dihydrofolate (R02237, EC 6.3.2.12, 6.3.2.17). Catalysed by dihydrofolate synthase / folylpolyglutamate synthase: NF38_06190.
12. Dihydrofolate <=> Tetrahydrofolate. Tetrahydrofolate + NAD+ <=> Dihydrofolate + NADH + H+ (R00936, EC 1.5.1.3). Catalysed by dihydrofolate reductase: NF38_00475. Alternatively: Tetrahydrofolate + NADP+ <=> Dihydrofolate + NADPH + H+ (R00939, EC 1.5.1.3). Catalysed by dihydrofolate reductase: NF38_00475.

Reaction sequence 3
1. beta-D-Glucose 6-phosphate <=> D-Glucono-1,5-lactone 6-phosphate. beta-D-Glucose 6-phosphate + NADP+ <=> D-Glucono-1,5-lactone 6-phosphate + NADPH + H+ (R02736, EC 1.1.1.363, 1.1.1.49). Catalysed by glucose-6-phosphate 1-dehydrogenase: NF38_02290. Alternatively: beta-D-Glucose 6-phosphate + NAD+ <=> D-Glucono-1,5-lactone 6-phosphate + NADH + H+ (R10907, EC 1.1.1.363). Catalysed by glucose-6-phosphate 1-dehydrogenase: NF38_02290.
2. D-Glucono-1,5-lactone 6-phosphate <=> 6-Phospho-D-gluconate. D-Glucono-1,5-lactone 6-phosphate + H2O <=> 6-Phospho-D-gluconate (R02035, EC 3.1.1.31). Catalysed by 6-phosphogluconolactonase: NF38_02295.
3. 6-Phospho-D-gluconate <=> D-Ribulose 5-phosphate. 6-Phospho-D-gluconate + NADP+ <=> D-Ribulose 5-phosphate + CO2 + NADPH + H+ (R01528, EC 1.1.1.44). Catalysed by 6-phosphogluconate dehydrogenase: NF38_02310. Alternatively: 6-Phospho-D-gluconate + NAD+ <=> D-Ribulose 5-phosphate + CO2 + NADH + H+ (R10221, EC 1.1.1.343). Catalysed by 6-phosphogluconate dehydrogenase: NF38_02310.
4. D-Ribulose 5-phosphate <=> D-Xylulose 5-phosphate (R01529, EC 5.1.3.1). Catalysed by ribulose-phosphate 3-epimerase: NF38_02250.
5. From the product of step 3: D-Ribulose 5-phosphate <=> D-Ribose 5-phosphate. D-Ribose 5-phosphate <=> D-Ribulose 5-phosphate (R01056, EC 5.3.1.6). Catalysed by ribose 5-phosphate isomerase A: NF38_02740.
6. D-Ribose 5-phosphate + D-Xylulose 5-phosphate <=> Sedoheptulose 7-phosphate + D-Glyceraldehyde 3-phosphate. Sedoheptulose 7-phosphate + D-Glyceraldehyde 3-phosphate <=> D-Ribose 5-phosphate + D-Xylulose 5-phosphate (R01641, EC 2.2.1.1). Catalysed by transketolase: NF38_08920.
7. Sedoheptulose 7-phosphate + D-Glyceraldehyde 3-phosphate <=> D-Erythrose 4-phosphate + D-Fructose 6-phosphate (R08575, EC 2.2.1.2). Catalysed by transaldolase: NF38_08500.
8. D-Erythrose 4-phosphate + D-Xylulose 5-phosphate <=> D-Fructose 6-phosphate + D-Glyceraldehyde 3-phosphate. D-Fructose 6-phosphate + D-Glyceraldehyde 3-phosphate <=> D-Erythrose 4-phosphate + D-Xylulose 5-phosphate (R01067, EC 2.2.1.1). Catalysed by transketolase: NF38_08920.
9. D-Fructose 6-phosphate <=> alpha-D-Glucose 6-phosphate. alpha-D-Glucose 6-phosphate <=> D-Fructose 6-phosphate (R13199, EC 5.3.1.9). Catalysed by glucose-6-phosphate isomerase: NF38_07675.
10. alpha-D-Glucose 6-phosphate <=> beta-D-Glucose 6-phosphate (R02739, EC 5.1.3.15, 5.3.1.9). Catalysed by glucose-6-phosphate 1-epimerase: NF38_07300; glucose-6-phosphate isomerase: NF38_07675.

Reaction sequence 4
1. Pyruvate <=> (S)-2-Acetolactate. (S)-2-Acetolactate + CO2 <=> 2 Pyruvate (R00226, EC 2.2.1.6). Catalysed by acetolactate synthase I/II/III large subunit: NF38_07715; acetolactate synthase I/III small subunit: ilvH (NF38_07710).
2. (S)-2-Acetolactate <=> 3-Hydroxy-3-methyl-2-oxobutanoic acid (R05071, EC 1.1.1.86). Catalysed by ketol-acid reductoisomerase: NF38_01720.
3. 3-Hydroxy-3-methyl-2-oxobutanoic acid => (R)-2,3-Dihydroxy-3-methylbutanoate. (R)-2,3-Dihydroxy-3-methylbutanoate + NADP+ <=> 3-Hydroxy-3-methyl-2-oxobutanoic acid + NADPH + H+ (R04440, EC 1.1.1.86). Catalysed by ketol-acid reductoisomerase: NF38_01720.
* Alternative to steps 2-3: (S)-2-Acetolactate => (R)-2,3-Dihydroxy-3-methylbutanoate. (R)-2,3-Dihydroxy-3-methylbutanoate + NADP+ <=> (S)-2-Acetolactate + NADPH + H+ (R04439, EC 1.1.1.86). Catalysed by ketol-acid reductoisomerase: NF38_01720.
4. (R)-2,3-Dihydroxy-3-methylbutanoate <=> 3-Methyl-2-oxobutanoic acid. (R)-2,3-Dihydroxy-3-methylbutanoate <=> 3-Methyl-2-oxobutanoic acid + H2O (R04441, EC 4.2.1.9). Catalysed by dihydroxy-acid dehydratase: NF38_01250.
5. 3-Methyl-2-oxobutanoic acid <=> L-Valine. L-Valine + 2-Oxoglutarate <=> 3-Methyl-2-oxobutanoic acid + L-Glutamate (R01214, EC 2.6.1.42). Catalysed by branched-chain amino acid aminotransferase: NF38_08180.
6. New starting compound: 2-Oxobutanoate <=> (S)-2-Aceto-2-hydroxybutanoate. Pyruvate + 2-Oxobutanoate <=> (S)-2-Aceto-2-hydroxybutanoate + CO2 (R08648, EC 2.2.1.6). Catalysed by acetolactate synthase I/II/III large subunit: NF38_07715; acetolactate synthase I/III small subunit: ilvH.
7. (S)-2-Aceto-2-hydroxybutanoate <=> (R)-3-Hydroxy-3-methyl-2-oxopentanoate (R05069, EC 1.1.1.86). Catalysed by ketol-acid reductoisomerase: NF38_01720.
8. (R)-3-Hydroxy-3-methyl-2-oxopentanoate => (R)-2,3-Dihydroxy-3-methylpentanoate. (R)-2,3-Dihydroxy-3-methylpentanoate + NADP+ <=> (R)-3-Hydroxy-3-methyl-2-oxopentanoate + NADPH + H+ (R05068, EC 1.1.1.86). Catalysed by ketol-acid reductoisomerase: NF38_01720.
9. (R)-2,3-Dihydroxy-3-methylpentanoate <=> (S)-3-Methyl-2-oxopentanoic acid. (R)-2,3-Dihydroxy-3-methylpentanoate <=> (S)-3-Methyl-2-oxopentanoic acid + H2O (R05070, EC 4.2.1.9). Catalysed by dihydroxy-acid dehydratase: NF38_01250.
10. (S)-3-Methyl-2-oxopentanoic acid <=> L-Isoleucine. L-Isoleucine + 2-Oxoglutarate <=> (S)-3-Methyl-2-oxopentanoic acid + L-Glutamate (R02199, EC 2.6.1.42). Catalysed by branched-chain amino acid aminotransferase: NF38_08180.

Reaction sequence 5
1. 5-Phospho-alpha-D-ribose 1-diphosphate + L-Glutamine <=> 5-Phosphoribosylamine. 5-Phosphoribosylamine + Diphosphate + L-Glutamate <=> L-Glutamine + 5-Phospho-alpha-D-ribose 1-diphosphate + H2O (R01072, EC 2.4.2.14). Catalysed by amidophosphoribosyltransferase: NF38_08110.
2. 5-Phosphoribosylamine <=> 5'-Phosphoribosylglycinamide. ATP + 5-Phosphoribosylamine + Glycine <=> ADP + Orthophosphate + 5'-Phosphoribosylglycinamide (R04144, EC 6.3.4.13). Catalysed by phosphoribosylamine---glycine ligase: NF38_00535.
3. 5'-Phosphoribosylglycinamide <=> 5'-Phosphoribosyl-N-formylglycinamide. 10-Formyltetrahydrofolate + 5'-Phosphoribosylglycinamide <=> Tetrahydrofolate + 5'-Phosphoribosyl-N-formylglycinamide (R04325, EC 2.1.2.2). Catalysed by phosphoribosylglycinamide formyltransferase 1: purN (NF38_07015).
4. 5'-Phosphoribosyl-N-formylglycinamide <=> 2-(Formamido)-N1-(5'-phosphoribosyl)acetamidine. ATP + 5'-Phosphoribosyl-N-formylglycinamide + L-Glutamine + H2O <=> ADP + Orthophosphate + 2-(Formamido)-N1-(5'-phosphoribosyl)acetamidine + L-Glutamate (R04463, EC 6.3.5.3). Catalysed by phosphoribosylformylglycinamidine synthase: NF38_01190.
5. 2-(Formamido)-N1-(5'-phosphoribosyl)acetamidine <=> Aminoimidazole ribotide. ATP + 2-(Formamido)-N1-(5'-phosphoribosyl)acetamidine <=> ADP + Orthophosphate + Aminoimidazole ribotide (R04208, EC 6.3.3.1). Catalysed by phosphoribosylformylglycinamidine cyclo-ligase: NF38_07020.
6. Aminoimidazole ribotide <=> 5-Carboxyamino-1-(5-phospho-D-ribosyl)imidazole. ATP + Aminoimidazole ribotide + HCO3- <=> ADP + Orthophosphate + 5-Carboxyamino-1-(5-phospho-D-ribosyl)imidazole (R07404, EC 6.3.4.18). Catalysed by 5-(carboxyamino)imidazole ribonucleotide synthase: NF38_07890.
7. 5-Carboxyamino-1-(5-phospho-D-ribosyl)imidazole <=> 1-(5-Phospho-D-ribosyl)-5-amino-4-imidazolecarboxylate (R07405, EC 5.4.99.18). Catalysed by 5-(carboxyamino)imidazole ribonucleotide mutase: purE (NF38_07885).
8. 1-(5-Phospho-D-ribosyl)-5-amino-4-imidazolecarboxylate <=> 1-(5'-Phosphoribosyl)-5-amino-4-(N-succinocarboxamide)-imidazole. ATP + 1-(5-Phospho-D-ribosyl)-5-amino-4-imidazolecarboxylate + L-Aspartate <=> ADP + Orthophosphate + 1-(5'-Phosphoribosyl)-5-amino-4-(N-succinocarboxamide)-imidazole (R04591, EC 6.3.2.6). Catalysed by phosphoribosylaminoimidazole-succinocarboxamide synthase: NF38_05605.
9. 1-(5'-Phosphoribosyl)-5-amino-4-(N-succinocarboxamide)-imidazole <=> 1-(5'-Phosphoribosyl)-5-amino-4-imidazolecarboxamide. 1-(5'-Phosphoribosyl)-5-amino-4-(N-succinocarboxamide)-imidazole <=> Fumarate + 1-(5'-Phosphoribosyl)-5-amino-4-imidazolecarboxamide (R04559, EC 4.3.2.2). Catalysed by adenylosuccinate lyase: NF38_01955.
10. 1-(5'-Phosphoribosyl)-5-amino-4-imidazolecarboxamide <=> 1-(5'-Phosphoribosyl)-5-formamido-4-imidazolecarboxamide. 10-Formyltetrahydrofolate + 1-(5'-Phosphoribosyl)-5-amino-4-imidazolecarboxamide <=> Tetrahydrofolate + 1-(5'-Phosphoribosyl)-5-formamido-4-imidazolecarboxamide (R04560, EC 2.1.2.3). Catalysed by phosphoribosylaminoimidazolecarboxamide formyltransferase / IMP cyclohydrolase: purH (NF38_00540).
11. 1-(5'-Phosphoribosyl)-5-formamido-4-imidazolecarboxamide <=> IMP. IMP + H2O <=> 1-(5'-Phosphoribosyl)-5-formamido-4-imidazolecarboxamide (R01127, EC 3.5.4.10). Catalysed by phosphoribosylaminoimidazolecarboxamide formyltransferase / IMP cyclohydrolase: purH.

Reaction sequence 6
1. 5-Phospho-alpha-D-ribose 1-diphosphate <=> 1-(5-Phospho-D-ribosyl)-ATP. 1-(5-Phospho-D-ribosyl)-ATP + Diphosphate <=> ATP + 5-Phospho-alpha-D-ribose 1-diphosphate (R01071, EC 2.4.2.17). Catalysed by ATP phosphoribosyltransferase: NF38_02715.
2. 1-(5-Phospho-D-ribosyl)-ATP <=> Phosphoribosyl-AMP. 1-(5-Phospho-D-ribosyl)-ATP + H2O <=> Phosphoribosyl-AMP + Diphosphate (R04035, EC 3.6.1.31). Catalysed by phosphoribosyl-AMP cyclohydrolase / phosphoribosyl-ATP pyrophosphohydrolase: NF38_02680.
3. Phosphoribosyl-AMP <=> 5-(5-Phospho-D-ribosylaminoformimino)-1-(5-phosphoribosyl)-imidazole-4-carboxamide. Phosphoribosyl-AMP + H2O <=> 5-(5-Phospho-D-ribosylaminoformimino)-1-(5-phosphoribosyl)-imidazole-4-carboxamide (R04037, EC 3.5.4.19). Catalysed by phosphoribosyl-AMP cyclohydrolase / phosphoribosyl-ATP pyrophosphohydrolase: NF38_02680.
4. 5-(5-Phospho-D-ribosylaminoformimino)-1-(5-phosphoribosyl)-imidazole-4-carboxamide <=> N-(5'-Phospho-D-1'-ribulosylformimino)-5-amino-1-(5''-phospho-D-ribosyl)-4-imidazolecarboxamide (R04640, EC 5.3.1.16). Catalysed by phosphoribosylformimino-5-aminoimidazole carboxamide ribotide isomerase: NF38_02690.
5. N-(5'-Phospho-D-1'-ribulosylformimino)-5-amino-1-(5''-phospho-D-ribosyl)-4-imidazolecarboxamide <=> D-erythro-1-(Imidazol-4-yl)glycerol 3-phosphate. N-(5'-Phospho-D-1'-ribulosylformimino)-5-amino-1-(5''-phospho-D-ribosyl)-4-imidazolecarboxamide + L-Glutamine <=> D-erythro-1-(Imidazol-4-yl)glycerol 3-phosphate + 1-(5'-Phosphoribosyl)-5-amino-4-imidazolecarboxamide + L-Glutamate (R04558, EC 4.3.2.10). Catalysed by imidazole glycerol-phosphate synthase subunit HisF: NF38_02685; imidazole glycerol-phosphate synthase subunit HisH: NF38_02695.
6. D-erythro-1-(Imidazol-4-yl)glycerol 3-phosphate <=> 3-(Imidazol-4-yl)-2-oxopropyl phosphate. D-erythro-1-(Imidazol-4-yl)glycerol 3-phosphate <=> 3-(Imidazol-4-yl)-2-oxopropyl phosphate + H2O (R03457, EC 4.2.1.19). Catalysed by imidazoleglycerol-phosphate dehydratase / histidinol-phosphatase: NF38_02700.
7. 3-(Imidazol-4-yl)-2-oxopropyl phosphate <=> L-Histidinol phosphate. L-Histidinol phosphate + 2-Oxoglutarate <=> 3-(Imidazol-4-yl)-2-oxopropyl phosphate + L-Glutamate (R03243, EC 2.6.1.9). Catalysed by histidinol-phosphate aminotransferase: NF38_02705, NF38_08310.
8. L-Histidinol phosphate <=> L-Histidinol. L-Histidinol phosphate + H2O <=> L-Histidinol + Orthophosphate (R03013, EC 3.1.3.15). Catalysed by imidazoleglycerol-phosphate dehydratase / histidinol-phosphatase: NF38_02700.
9. L-Histidinol <=> L-Histidinal. L-Histidinol + NAD+ <=> L-Histidinal + NADH + H+ (R03012, EC 1.1.1.23). Catalysed by histidinol dehydrogenase: hisD (NF38_02710).
10. L-Histidinal <=> L-Histidine. L-Histidinal + H2O + NAD+ <=> L-Histidine + NADH + H+ (R01163, EC 1.1.1.23). Catalysed by histidinol dehydrogenase: hisD.

Reaction sequence 7
1. UDP-N-acetyl-alpha-D-glucosamine <=> UDP-3-O-(3-hydroxytetradecanoyl)-N-acetylglucosamine. (3R)-3-Hydroxytetradecanoyl-[acyl-carrier protein] + UDP-N-acetyl-alpha-D-glucosamine <=> Acyl-carrier protein + UDP-3-O-(3-hydroxytetradecanoyl)-N-acetylglucosamine (R04567, EC 2.3.1.129). Catalysed by UDP-N-acetylglucosamine acyltransferase: NF38_08800.
2. UDP-3-O-(3-hydroxytetradecanoyl)-N-acetylglucosamine <=> UDP-3-O-(3-hydroxytetradecanoyl)-D-glucosamine. UDP-3-O-(3-hydroxytetradecanoyl)-N-acetylglucosamine + H2O <=> UDP-3-O-(3-hydroxytetradecanoyl)-D-glucosamine + Acetate (R04587, EC 3.5.1.108). Catalysed by UDP-3-O-[3-hydroxymyristoyl] N-acetylglucosamine deacetylase: lpxC (NF38_08415).
3. UDP-3-O-(3-hydroxytetradecanoyl)-D-glucosamine <=> UDP-2,3-bis(3-hydroxytetradecanoyl)glucosamine. UDP-3-O-(3-hydroxytetradecanoyl)-D-glucosamine + (3R)-3-Hydroxytetradecanoyl-[acyl-carrier protein] <=> UDP-2,3-bis(3-hydroxytetradecanoyl)glucosamine + Acyl-carrier protein (R04550, EC 2.3.1.191). Catalysed by UDP-3-O-[3-hydroxymyristoyl] glucosamine N-acyltransferase: lpxD (NF38_00400).
4. UDP-2,3-bis(3-hydroxytetradecanoyl)glucosamine <=> Lipid X. UDP-2,3-bis(3-hydroxytetradecanoyl)glucosamine + H2O <=> UMP + Lipid X (R04549, EC 3.6.1.54). Catalysed by UDP-2,3-diacylglucosamine hydrolase: NF38_01270.
5. UDP-2,3-bis(3-hydroxytetradecanoyl)glucosamine + Lipid X <=> Lipid A disaccharide. UDP-2,3-bis(3-hydroxytetradecanoyl)glucosamine + Lipid X <=> UDP + Lipid A disaccharide (R04606, EC 2.4.1.182). Catalysed by lipid-A-disaccharide synthase: lpxB (NF38_08805).
6. Lipid A disaccharide <=> 2,3,2'3'-Tetrakis(3-hydroxytetradecanoyl)-D-glucosaminyl-1,6-beta-D-glucosamine 1,4'-bisphosphate. ATP + Lipid A disaccharide <=> ADP + 2,3,2'3'-Tetrakis(3-hydroxytetradecanoyl)-D-glucosaminyl-1,6-beta-D-glucosamine 1,4'-bisphosphate (R04657, EC 2.7.1.130). Catalysed by tetraacyldisaccharide 4'-kinase: NF38_05180.
7. 2,3,2'3'-Tetrakis(3-hydroxytetradecanoyl)-D-glucosaminyl-1,6-beta-D-glucosamine 1,4'-bisphosphate <=> 3-Deoxy-D-manno-octulosonyl-lipid IV(A). 2,3,2'3'-Tetrakis(3-hydroxytetradecanoyl)-D-glucosaminyl-1,6-beta-D-glucosamine 1,4'-bisphosphate + CMP-3-deoxy-D-manno-octulosonate <=> 3-Deoxy-D-manno-octulosonyl-lipid IV(A) + CMP (R04658, EC 2.4.99.12). Catalysed by 3-deoxy-D-manno-octulosonic-acid transferase: NF38_01865.
8. 3-Deoxy-D-manno-octulosonyl-lipid IV(A) <=> KDO2-lipid IVA. 3-Deoxy-D-manno-octulosonyl-lipid IV(A) + CMP-3-deoxy-D-manno-octulosonate <=> KDO2-lipid IVA + CMP (R05074, EC 2.4.99.13). Catalysed by 3-deoxy-D-manno-octulosonic-acid transferase: NF38_01865.
9. KDO2-lipid IVA <=> Lauroyl-KDO2-lipid IV(A). Dodecanoyl-[acyl-carrier protein] + KDO2-lipid IVA <=> Lauroyl-KDO2-lipid IV(A) + Acyl-carrier protein (R05146, EC 2.3.1.241). Catalysed by Kdo2-lipid IVA lauroyltransferase/acyltransferase: NF38_07450.
10. Lauroyl-KDO2-lipid IV(A) <=> KDO2-lipid A. Tetradecanoyl-[acp] + Lauroyl-KDO2-lipid IV(A) <=> KDO2-lipid A + Acyl-carrier protein (R05075, EC 2.3.1.243). Catalysed by lauroyl-Kdo2-lipid IVA myristoyltransferase: NF38_04430.

Reaction sequence 8
1. Malonyl-[acyl-carrier protein] <=> Malonyl-[acp] methyl ester. S-Adenosyl-L-methionine + Malonyl-[acyl-carrier protein] <=> S-Adenosyl-L-homocysteine + Malonyl-[acp] methyl ester (R09543, EC 2.1.1.197). Catalysed by malonyl-CoA O-methyltransferase: NF38_07560.
2. Malonyl-[acp] methyl ester <=> 3-Ketoglutaryl-[acp] methyl ester. Malonyl-[acp] methyl ester + Malonyl-[acyl-carrier protein] <=> 3-Ketoglutaryl-[acp] methyl ester + CO2 + Acyl-carrier protein (R10115, EC 2.3.1.41). Catalysed by 3-oxoacyl-[acyl-carrier-protein] synthase I: NF38_07480.
3. 3-Ketoglutaryl-[acp] methyl ester <=> 3-Hydroxyglutaryl-[acp] methyl ester. 3-Ketoglutaryl-[acp] methyl ester + NADPH + H+ <=> 3-Hydroxyglutaryl-[acp] methyl ester + NADP+ (R10116, EC 1.1.1.100). Catalysed by 3-oxoacyl-[acyl-carrier protein] reductase: fabG.
4. 3-Hydroxyglutaryl-[acp] methyl ester <=> Enoylglutaryl-[acp] methyl ester. 3-Hydroxyglutaryl-[acp] methyl ester <=> Enoylglutaryl-[acp] methyl ester + H2O (R10117, EC 4.2.1.59). Catalysed by 3-hydroxyacyl-[acyl-carrier-protein] dehydratase: NF38_08795.
5. Enoylglutaryl-[acp] methyl ester <=> Glutaryl-[acp] methyl ester. Enoylglutaryl-[acp] methyl ester + NADPH + H+ <=> Glutaryl-[acp] methyl ester + NADP+ (R10118, EC 1.3.1.10). Catalysed by enoyl-[acyl-carrier protein] reductase I: NF38_05570.
6. Glutaryl-[acp] methyl ester <=> 3-Ketopimeloyl-[acp] methyl ester. Glutaryl-[acp] methyl ester + Malonyl-[acyl-carrier protein] <=> 3-Ketopimeloyl-[acp] methyl ester + CO2 + Acyl-carrier protein (R10119, EC 2.3.1.41). Catalysed by 3-oxoacyl-[acyl-carrier-protein] synthase I: NF38_07480.
7. 3-Ketopimeloyl-[acp] methyl ester <=> 3-Hydroxypimeloyl-[acp] methyl ester. 3-Ketopimeloyl-[acp] methyl ester + NADPH + H+ <=> 3-Hydroxypimeloyl-[acp] methyl ester + NADP+ (R10120, EC 1.1.1.100). Catalysed by 3-oxoacyl-[acyl-carrier protein] reductase: fabG.
8. 3-Hydroxypimeloyl-[acp] methyl ester <=> Enoylpimeloyl-[acp] methyl ester. 3-Hydroxypimeloyl-[acp] methyl ester <=> Enoylpimeloyl-[acp] methyl ester + H2O (R10121, EC 4.2.1.59). Catalysed by 3-hydroxyacyl-[acyl-carrier-protein] dehydratase: NF38_08795.
9. Enoylpimeloyl-[acp] methyl ester <=> Pimeloyl-[acyl-carrier protein] methyl ester. Enoylpimeloyl-[acp] methyl ester + NADPH + H+ <=> Pimeloyl-[acyl-carrier protein] methyl ester + NADP+ (R10122, EC 1.3.1.10). Catalysed by enoyl-[acyl-carrier protein] reductase I: NF38_05570.
10. Pimeloyl-[acyl-carrier protein] methyl ester <=> Pimeloyl-[acyl-carrier protein]. Pimeloyl-[acyl-carrier protein] methyl ester + H2O <=> Pimeloyl-[acyl-carrier protein] + Methanol (R09725, EC 3.1.1.85). Catalysed by pimeloyl-[acyl-carrier protein] methyl ester esterase: NF38_07565.

Reaction sequence 9
1. L-Aspartate <=> 4-Phospho-L-aspartate. ATP + L-Aspartate <=> ADP + 4-Phospho-L-aspartate (R00480, EC 2.7.2.4). Catalysed by bifunctional aspartokinase / homoserine dehydrogenase 1: thrA (NF38_05025).
2. 4-Phospho-L-aspartate <=> L-Aspartate 4-semialdehyde. L-Aspartate 4-semialdehyde + Orthophosphate + NADP+ <=> 4-Phospho-L-aspartate + NADPH + H+ (R02291, EC 1.2.1.11). Catalysed by aspartate-semialdehyde dehydrogenase: NF38_01900.

Name of this pathway: Metabolic pathways - Haemophilus influenzae Hi375
KEGG pathway hih01100
Class: Pathway map
